succinate to cytochrome c oxidase via plastocyanin in an organism or community that the file does not name
Subsystem of B22L (wtscott31/megasphaera-mjr8396c-gem), a genome-scale metabolic model of an organism or community that the file does not name. It holds 7 reactions and 1 gene.

- Fumarate + Menaquinol 8 -> Succinate + Menaquinone 8 in the cytosol. fumarate reductase (EC 1.3.5.1), encoded by NZ_CP007443_1_614.
- Succinate + Ubiquinone-8 -> Fumarate + Ubiquinol-8 in the cytosol. fumarate reductase complex (i.e. FRD, involved in anaerobic respiration, repressed in aerobic respiration) (EC 1.3.5.1), encoded by NZ_CP007443_1_614.
- Fumarate + 2-Demethylmenaquinol 8 -> Succinate + 2-Demethylmenaquinone 8 in the cytosol. fumarate reductase (EC 1.3.5.1), encoded by NZ_CP007443_1_614.
- Succinate + Ubiquinone-6 -> Fumarate + Ubiquinol-6 in the cytosol. Succinic dehydrogenase (EC 1.3.5.1), encoded by NZ_CP007443_1_614.
- Fumarate + Menaquinol6 -> Succinate + Menaquinone6 in the cytosol. fumarate reductase (EC 1.3.5.1), encoded by NZ_CP007443_1_614.
- Fumarate [cytosol] + mql7 [extracellular space] <-> Succinate [cytosol] + Menaquinone 7 [extracellular space]. succinate dehydrogenase (menaquinol 7:0 proton) (EC 1.3.5.1), encoded by NZ_CP007443_1_614.
- Fumarate [cytosol] + methymenaquinol 7 [extracellular space] -> Succinate [cytosol] + methylmenaquinone 7 [extracellular space]. succinate dehydrogenase (methylmenaquinol 7: 0proton) (EC 1.3.5.1), encoded by NZ_CP007443_1_614.